Pyrimidine catabolism in Shigella sonnei Ss046
Subsystem of AGORA2 Shigella sonnei Ss046, a genome-scale metabolic model of Shigella sonnei Ss046, version 2.01. It holds 15 reactions and 11 genes.

1. Cytosine Deaminase, EC 3.5.4.1
   cytosine + H2O + H+ => Ammonium + uracil  (cytosol)
   Genes: g.720.peg.2567

2. Pyrimidine-Nucleoside Phosphorylase (Uracil), EC 2.4.2.2, 2.4.2.3
   phosphate + Uridine <=> alpha-D-Ribose 1-phosphate + uracil  (cytosol)
   Genes: g.720.peg.4640

3. dCTP aminohydrolase (dUMP-forming)
   dCTP + 2 H2O => dUMP + Ammonium + Diphosphate  (cytosol)
   Genes: g.720.peg.1126

4. 5-Nucleotidase (dUMP), EC 3.1.3.5, 3.1.3.89
   dUMP + H2O => Deoxyuridine + phosphate  (cytosol)
   Genes: (g.720.peg.4094 or g.720.peg.5609) or g.720.peg.2725

5. Dihydropyrimidinase (5, 6-Dihydrouracil), EC 3.5.2.2
   5,6-dihydrouracil + H2O => N-carbamoyl-beta-alaninate + H+  (cytosol)
   Genes: g.720.peg.4810

6. Dihydropyrimidinase (Dihydrothymine), EC 3.5.2.2
   5,6-dihydrothymine + H2O => 3-Ureidoisobutyrate + H+  (cytosol)
   Genes: g.720.peg.4810

7. DUTP Diphosphatase, EC 3.6.1.-, 3.6.1.23, 3.6.1.9
   dUTP + H2O => dUMP + H+ + Diphosphate  (cytosol)
   Genes: g.720.peg.3470 or g.720.peg.3125

8. 5-Methylcytosine aminohydrolase, EC 3.5.4.1
   5-Methylcytosine + H2O + H+ => Ammonium + Thymine  (cytosol)
   Genes: g.720.peg.2567

9. Thymidine Phosphorylase, EC 2.4.2.2, 2.4.2.4
   phosphate + Thymidine <=> 2-Deoxy-D-ribose 1-phosphate + Thymine  (cytosol)
   Genes: g.720.peg.4467

10. 5-Nucleotidase (UMP), EC 3.1.3.5
   H2O + UMP => phosphate + Uridine  (cytosol)
   Genes: g.720.peg.5609 or g.720.peg.4094

11. 5-Nucleotidase (dCMP), EC 3.1.3.5, 3.1.3.89
   dCMP + H2O => Deoxycytidine + phosphate  (cytosol)
   Genes: g.720.peg.5609 or g.720.peg.4094

12. Deoxycytidine Deaminase, EC 3.5.4.5
   Deoxycytidine + H2O + H+ => Deoxyuridine + Ammonium  (cytosol)
   Genes: g.720.peg.1126 or g.720.peg.5000

13. 5-Nucleotidase (CMP), EC 3.1.3.5, 3.1.3.91
   CMP + H2O => Cytidine + phosphate  (cytosol)
   Genes: g.720.peg.4094 or g.720.peg.5609

14. Cytidine Deaminase, EC 3.5.4.5
   Cytidine + H2O + H+ => Ammonium + Uridine  (cytosol)
   Genes: g.720.peg.1126 or g.720.peg.5000

15. 5-Nucleotidase (dTMP), EC 3.1.3.35, 3.1.3.5, 3.1.3.89
   dTMP + H2O => phosphate + Thymidine  (cytosol)
   Genes: g.720.peg.5609 or g.720.peg.4094